GCA_003697165.2 (dienerlab/2026_strain_course): L-asparagine degradation I
Organism: an organism or community that the file does not name
4 reactions and 4 genes.

- H2O + L-Glutamine → NH3 + L-Glutamate in the cytosol. L-Glutamine amidohydrolase (EC 3.5.1.38, 3.5.1.1), encoded by CP033092_2_1857 or CP033092_2_2121. KEGG R00256; MetaNetX MNXR100030.
- H2O + L-Asparagine → NH3 + L-Aspartate in the cytosol. L-Asparagine amidohydrolase (EC 3.5.1.38, 3.5.1.1), encoded by CP033092_2_1857 or CP033092_2_2121. KEGG R00485; MetaNetX MNXR96056.
- L-Aspartate → NH3 + Fumarate in the cytosol. L-Aspartate ammonia-lyase (EC 4.3.1.1), encoded by CP033092_2_1857 or CP033092_2_2121 or CP033092_2_2273 or CP033092_2_4051. KEGG R00490; MetaNetX MNXR96099.
- H2O + D-Glutamine → NH3 + D-Glutamate in the cytosol. D-Glutamine amidohydrolase (EC 3.5.1.38, 3.5.1.1), encoded by CP033092_2_1857 or CP033092_2_2121. KEGG R01579; MetaNetX MNXR107063.